# De Novo Triacylglycerol Biosynthesis TG(10:0/a-21:0/i-20:0) (SMP0105123, PW106164)

Organism: Rattus norvegicus
Category: Metabolic

## Summary
A triglyceride (TG, triacylglycerol, TAG, or triacylglyceride) is an ester derived from glycerol and three fatty acids. Triglycerides are the main constituents of body fat in humans and other animals, as well as vegetable fat. They are also present in the blood to enable the bidirectional transference of adipose fat and blood glucose from the liver, and are a major component of human skin oils (Wikipedia). De novo biosynthesis of triglycerides is also known as the phosphatidic acid pathway, and it is mainly associated with the liver and adipose tissue. All membrane-localized enzymes are coloured dark green in the image. First, dihydroxyacetone phosphate (or glycerone phosphate) from glycolysis is used by the cytosolic enzyme glycerol-3-phosphate dehydrogenase [NAD(+)] to synthesize sn-glycerol 3-phosphate. Second, the mitochondrial outer membrane enzyme glycerol-3-phosphate acyltransferase esterifies an acyl-group to the sn-1 position of sn-glycerol 3-phosphate to form 1-acyl-sn-glycerol 3-phosphate (lysophosphatidic acid or LPA). The next three steps are localized to the endoplasmic reticulum membrane. The enzyme 1-acyl-sn-glycerol-3-phosphate acyltransferase converts LPA into phosphatidic acid (1,2-diacyl-sn-glycerol 3-phosphate) by esterifying an acyl-group to the sn-2 position of the glycerol backbone. Next, magnesium-dependent phosphatidate phosphatase catalyzes the conversion of phosphatidic acid into diacylglycerol. Last, the enzyme diacylglycerol O-acyltransferase synthesizes triacylglycerol from diacylglycerol and a fatty acyl-CoA.

## Reactions
1. NADH + Dihydroxyacetone phosphate + Hydrogen Ion => NAD + Glycerol 3-phosphate; catalyst: Glycerol-3-phosphate dehydrogenase [NAD(+)], cytoplasmic (Gpd1l)
2. Decanoyl-CoA + Glycerol 3-phosphate => Coenzyme A + LPA(10:0/0:0); catalyst: Glycerol-3-phosphate acyltransferase 2, mitochondrial (Gpat2)
3. Transport: LPA(10:0/0:0) [Mitochondrial Outer Membrane] => LPA(10:0/0:0) [Endoplasmic Reticulum Membrane]
4. Anteisoheneicosanoyl-CoA + LPA(10:0/0:0) => Coenzyme A + PA(10:0/a-21:0); catalyst: 1-acylglycerol-3-phosphate O-acyltransferase 1
5. Water + PA(10:0/a-21:0) => DG(10:0/a-21:0/0:0) + Phosphate; catalyst: Lipin 2
6. Isoeicosanoyl-CoA + DG(10:0/a-21:0/0:0) => Coenzyme A + TG(10:0/a-21:0/i-20:0); catalyst: Diacylglycerol O-acyltransferase (Dgat1)

## Linked pathways
Glycolysis via Dihydroxyacetone phosphate

## Proteins
Glycerol-3-phosphate dehydrogenase [NAD(+)] (Gpd1l, D3ZAP9); Glycerol-3-phosphate acyltransferase 2, mitochondrial (Gpat2, D3ZI76); 1-acylglycerol-3-phosphate O-acyltransferase 1; Lipin 2; Diacylglycerol O-acyltransferase 1 (Dgat1, Q9ERM3)

## Metabolites
Anteisoheneicosanoyl-CoA; Coenzyme A; DG(10:0/a-21:0/0:0); Decanoyl-CoA; Dihydroxyacetone phosphate; Glycerol 3-phosphate; Hydrogen Ion; Isoeicosanoyl-CoA; LPA(10:0/0:0); NAD; NADH; PA(10:0/a-21:0); Phosphate; TG(10:0/a-21:0/i-20:0); Water